One subsystem of AGORA 1.03 Bacteroides fragilis NCTC 9343, a genome-scale metabolic model of Bacteroides fragilis NCTC 9343: 3 reactions and 6 genes.

- Acetyl-CoA + ATP + Bicarbonate -> ADP + proton + Malonyl-CoA + hydrogenphosphate in the cytosol. Acetyl Coenzyme A Carboxylase (EC 6.4.1.2), encoded by 6666666.58860.peg.1617 or 6666666.58860.peg.3491.
- acyl carrier protein + Malonyl-CoA <-> Coenzyme A + Malonyl-[acyl-carrier protein] in the cytosol. Malonyl Coenzyme A-Acp Transacylase (EC 2.3.1.-, 2.3.1.0, 2.3.1.39), encoded by 6666666.58860.peg.2409.
- acyl carrier protein + Acetyl-CoA <-> Acetyl-ACP + Coenzyme A in the cytosol. Acetyl Coenzyme A Acp Transacylase (EC 2.3.1.-, 2.3.1.179, 2.3.1.180), encoded by (6666666.58860.peg.4089 or 6666666.58860.peg.3162) and 6666666.58860.peg.178.

Genes: 6666666.58860.peg.1617, 6666666.58860.peg.3491, 6666666.58860.peg.4089, 6666666.58860.peg.3162, 6666666.58860.peg.178, 6666666.58860.peg.2409

Subsystem: Fatty acid oxidation